One subsystem of Path2Models BMID000000141253, a genome-scale metabolic model of Sodalis glossinidius (strain morsitans): 2 reactions and 1 gene.
The model assigns no subsystems; reactions are grouped by the KEGG pathway of their KEGG reaction, so a group may be only a fragment of its pathway. Arrows are two-way because the pipeline did not curate directions.

1. R07859, EC 3.1.1.4
   alpha-linolenate + 1-acylglycerophosphocholine <=> a 1,2-diacyl-sn-glycero-3-phosphocholine + H2O  (intracellular)
   Genes: SG2338

2. R07860, EC 3.1.1.32
   2-acylglycerophosphocholine + alpha-linolenate <=> a 1,2-diacyl-sn-glycero-3-phosphocholine + H2O  (intracellular)
   Genes: SG2338

Subsystem: alpha-Linolenic acid metabolism